Cardiolipin Biosynthesis CL(i-14:0/17:0/i-17:0/i-17:0) (SMP0691121)

Organism: Rattus norvegicus
Category: Metabolite Pathway / Metabolic
Propagated by homology from SMP0237527

Summary
Cardiolipin (CL) is an important component of the inner mitochondrial membrane where it constitutes about 20% of the total lipid composition. It is essential for the optimal function of numerous enzymes that are involved in mitochondrial energy metabolism (Wikipedia). Cardiolipin biosynthesis occurs mainly in the mitochondria, but there also exists an alternative synthesis route for CDP-diacylglycerol that takes place in the endoplasmic reticulum. This second route may supplement this pathway. All membrane-localized enzymes are coloured dark green in the image. First, dihydroxyacetone phosphate (or glycerone phosphate) from glycolysis is used by the cytosolic enzyme glycerol-3-phosphate dehydrogenase [NAD(+)] to synthesize sn-glycerol 3-phosphate. Second, the mitochondrial outer membrane enzyme glycerol-3-phosphate acyltransferase esterifies an acyl-group to the sn-1 position of sn-glycerol 3-phosphate to form 1-acyl-sn-glycerol 3-phosphate (lysophosphatidic acid or LPA). Third, the enzyme 1-acyl-sn-glycerol-3-phosphate acyltransferase converts LPA into phosphatidic acid (PA or 1,2-diacyl-sn-glycerol 3-phosphate) by esterifying an acyl-group to the sn-2 position of the glycerol backbone. PA is then transferred to the inner mitochondrial membrane to continue cardiolipin synthesis. Fourth, magnesium-dependent phosphatidate cytidylyltransferase catalyzes the conversion of PA into CDP-diacylglycerol. Fifth, CDP-diacylglycerol--glycerol-3-phosphate 3-phosphatidyltransferase synthesizes phosphatidylglycerophosphate (PGP). Sixth, phosphatidylglycerophosphatase and protein-tyrosine phosphatase dephosphorylates PGP to form phosphatidylglycerol (PG). Last, cardiolipin synthase catalyzes the synthesis of cardiolipin by transferring a phosphatidyl group from a second CDP-diacylglycerol to PG. It requires a divalent metal cation cofactor.

References
PMID 15057822, PMID 22673903, PMID 15489334, PMID 15632090